L-alanine degradation I in an organism or community that the file does not name
Subsystem of TRUNC_050 (petemeng/metagenomics-best-practices), a genome-scale metabolic model of an organism or community that the file does not name. It holds 6 reactions and 1 gene.

reaction | equation | compartment | EC | gene rule | PMID
rxn00283_c0: alanine racemase | L-Alanine ⇌ D-Alanine | cytosol | 5.1.1.10, 5.1.1.1 | TRUNC_050__k141_50134_106 | -
rxn00417_c0: glutamine racemase | L-Glutamine ⇌ D-Glutamine | cytosol | 5.1.1.10, 5.1.1.1 | TRUNC_050__k141_50134_106 | -
rxn00425_c0: serine racemase | L-Serine ⇌ D-Serine | cytosol | 5.1.1.10, 5.1.1.1 | TRUNC_050__k141_50134_106 | -
rxn00472_c0: ornithine racemase | Ornithine ⇌ D-Ornithine | cytosol | 5.1.1.10, 5.1.1.1 | TRUNC_050__k141_50134_106 | -
rxn00652_c0: 2-Amino-3-mercaptopropionic acid racemase | L-Cysteine ⇌ D-Cysteine | cytosol | 5.1.1.10, 5.1.1.1 | TRUNC_050__k141_50134_106 | -
rxn05955_c0: amino-acid racemase | L-Amino acid ⇌ D-Amino acid | cytosol | 5.1.1.10, 5.1.1.1 | TRUNC_050__k141_50134_106 | -